One subsystem of Gut microbiome atlas model msp_0410, a genome-scale metabolic model of Clostridiales bacterium CIM:MAG 131 (metagenomic species pangenome msp_0410): 3 reactions.
The model file names no subsystems; reactions are grouped by the subsystem or pathway that their identifiers have in BiGG, VMH, KEGG or MetaCyc, so a group may be only a fragment of its pathway.

1. 3-Oxopropanoate:NAD+ oxidoreductase (decarboxylating,, EC 1.2.1.18, 1.2.1.27
   NAD + CoA + 3-Oxopropanoate → NADH + CO2 + Acetyl-CoA  (cytosol)

2. 3-Oxopropanoate:NADP+ oxidoreductase (decarboxylating,, EC 1.2.1.18
   NADP + CoA + 3-Oxopropanoate → NADPH + CO2 + Acetyl-CoA  (cytosol)

3. beta-Aminopropion aldehyde:NAD+ oxidoreductase, EC 1.2.1.3
   H2O + NAD + 3-Aminopropanal → NADH + 2 H+ + beta-Alanine  (cytosol)

Subsystem: beta-Alanine metabolism